Histidine metabolism in Vibrio harveyi (strain ATCC BAA-1116 / BB120)
Subsystem of Path2Models BMID000000141415, a genome-scale metabolic model of Vibrio harveyi (strain ATCC BAA-1116 / BB120). It holds 22 reactions and 31 genes.
The model assigns no subsystems; reactions are grouped by the KEGG pathway of their KEGG reaction, so a group may be only a fragment of its pathway. Arrows are two-way because the pipeline did not curate directions.

- H(+) + H2O + 4-Imidazolone-5-propanoate <=> H(+) + N-formimidoyl-L-glutamate(1-) in the intracellular. 4-imidazolone-5-propanoate amidohydrolase (EC 3.5.2.7), encoded by VIBHAR_02075 or MetaCyc_GJCH_2065_MONOMER.
- H2O + N-formimidoyl-L-glutamate(1-) <=> formamide + L-glutamate in the intracellular. N-Formimino-L-glutamate formiminohydrolase (EC 3.5.3.8), encoded by VIBHAR_02074 or MetaCyc_GJCH_2064_MONOMER.
- 3-(imidazol-4-yl)-2-oxopropyl phosphate(2-) + L-glutamate <=> L-histidinol phosphate(1-) + 2-oxoglutarate in the intracellular. 5-Amino-2-oxopentanoate:2-oxoglutarate aminotransferase (EC 2.6.1.9), encoded by VIBHAR_01832 or MetaCyc_GJCH_1822_MONOMER.
- H(+) + H2O + 4-oxoglutaramate <=> H(+) + NH4(+) + 2-oxoglutarate in the intracellular. R00270, no gene assigned.
- NH4(+) + trans-urocanate <=> L-histidine zwitterion in the intracellular. L-histidine ammonia-lyase (urocanate-forming) (EC 4.3.1.3), encoded by VIBHAR_02072 or MetaCyc_GJCH_2062_MONOMER.
- H(+) + L-histidine zwitterion <=> CO(2) + histaminium in the intracellular. L-histidine carboxy-lyase (histamine-forming) (EC 4.1.1.22, 4.1.1.28), encoded by VIBHAR_02100 or MetaCyc_GJCH_2090_MONOMER.
- H2O + L-histidinal + NAD(+) <=> 2 H(+) + NADH(2-) + L-histidine zwitterion in the intracellular. L-histidinal:NAD+ oxidoreductase (EC 1.1.1.23), encoded by VIBHAR_01831 or MetaCyc_GJCH_1821_MONOMER or MetaCyc_GJCH_2544_MONOMER.
- 2 H(+) + NADH(2-) + imidazole-4-acetate <=> imidazole-4-acetaldehyde + H2O + NAD(+) in the intracellular. Imidazole acetaldehyde:NAD+ oxidoreductase (EC 1.2.1.3), encoded by VIBHAR_02420 or VIBHAR_05501 or MetaCyc_GJCH_2410_MONOMER.
- H(+) + NADH(2-) + L-histidinal <=> L-histidinol(1+) + NAD(+) in the intracellular. L-Histidinol:NAD+ oxidoreductase (EC 1.1.1.23), encoded by VIBHAR_01831 or MetaCyc_GJCH_1821_MONOMER or MetaCyc_GJCH_2544_MONOMER.
- L-histidinol(1+) + phosphate <=> L-histidinol phosphate(1-) + H2O in the intracellular. L-Histidinol-phosphate phosphohydrolase (EC 3.1.3.15), encoded by VIBHAR_01833 or MetaCyc_GJCH_1823_MONOMER.
- H2O + N-formimidoyl-L-glutamate(1-) <=> N-formyl-L-glutamate(2-) + NH4(+) in the intracellular. N-Formimino-L-glutamate iminohydrolase (EC 3.5.3.13), no gene assigned.
- formate + L-glutamate <=> N-formyl-L-glutamate(2-) + H2O in the intracellular. N-Formyl-L-glutamate amidohydrolase (EC 3.5.1.68), no gene assigned.
- H(+) + D-erythro-1-(imidazol-4-yl)glycerol 3-phosphate(2-) + 5-amino-1-(5-phospho-D-ribosyl)imidazole-4-carboxamide(2-) + L-glutamate <=> 5-[(5-phospho-1-deoxy-D-ribulos-1-ylimino)methylamino]-1-(5-phospho-D-ribosyl)imidazole-4-carboxamide + L-glutamine zwitterion in the intracellular. R04558 (EC 2.4.2.-, 4.1.3.-), encoded by VIBHAR_01836 or VIBHAR_01834 or MetaCyc_GJCH_1824_MONOMER or MetaCyc_GJCH_1826_MONOMER.
- 1-(5-phospho-D-ribosyl)-5-[(5-phospho-D-ribosylamino)methylideneamino]imidazole-4-carboxamide(4-) <=> 5-[(5-phospho-1-deoxy-D-ribulos-1-ylimino)methylamino]-1-(5-phospho-D-ribosyl)imidazole-4-carboxamide in the intracellular. N-(5'-Phospho-D-ribosylformimino)-5-amino-1- (5''-phospho-D-ribosyl)-4-imidazolecarboxamide ketol-isomerase (EC 5.3.1.16), encoded by VIBHAR_01835 or MetaCyc_GJCH_1825_MONOMER.
- L-glutamate + 5-formimidoyltetrahydrofolate(2-) <=> N-formimidoyl-L-glutamate(1-) + (6S)-5,6,7,8-tetrahydrofolate in the intracellular. 5-Formiminotetrahydrofolate:L-glutamate N-formiminotransferase (EC 2.1.2.5, 4.3.1.4), encoded by VIBHAR_02074.
- H(+) + 4-Imidazolone-5-propanoate <=> H(+) + H2O + trans-urocanate in the intracellular. 4,5-Dihydro-4-oxo-5-imidazolepropanoate hydro-lyase (EC 4.2.1.49), encoded by VIBHAR_02073 or MetaCyc_GJCH_2063_MONOMER.
- ATP + 5-phosphoribosyl diphosphate <=> diphosphate(3-) + 1-(5-phospho-D-ribosyl)-ATP in the intracellular. 1-(5-phospho-D-ribosyl)-ATP:diphosphate phospho-alpha-D-ribosyl-transferase (EC 2.4.2.17), encoded by VIBHAR_01830 or MetaCyc_GJCH_1820_MONOMER.
- H(+) + diphosphate(3-) + 1-(5-phosphoribosyl)-5'-AMP <=> 1-(5-phospho-D-ribosyl)-ATP + H2O in the intracellular. Phosphoribosyl-ATP pyrophosphohydrolase (EC 3.6.1.31), encoded by VIBHAR_01837 or MetaCyc_GJCH_1827_MONOMER.
- 3-(imidazol-4-yl)-2-oxopropyl phosphate(2-) + H2O <=> D-erythro-1-(imidazol-4-yl)glycerol 3-phosphate(2-) in the intracellular. D-erythro-1-(Imidazol-4-yl)glycerol 3-phosphate hydro-lyase (EC 4.2.1.19), encoded by VIBHAR_01833 or MetaCyc_GJCH_1823_MONOMER.
- 1-(5-phospho-D-ribosyl)-5-[(5-phospho-D-ribosylamino)methylideneamino]imidazole-4-carboxamide(4-) <=> 1-(5-phosphoribosyl)-5'-AMP + H2O in the intracellular. 1-(5-phospho-D-ribosyl)-AMP 1,6-hydrolase (EC 3.5.4.19), encoded by VIBHAR_01837 or MetaCyc_GJCH_1827_MONOMER.
- H2O + N-formyl-L-aspartate(2-) <=> formate + L-aspartate(1-) in the intracellular. N-Formyl-L-aspartate amidohydrolase (EC 3.5.1.15, 3.5.1.8), encoded by VIBHAR_06634.
- H(+) + H2O + 4-Imidazolone-5-propanoate <=> H(+) + formyl-isoglutamine in the intracellular. R04282, no gene assigned.

Genes: VIBHAR_02074, MetaCyc_GJCH_2064_MONOMER, VIBHAR_02075, MetaCyc_GJCH_2065_MONOMER, VIBHAR_02073, MetaCyc_GJCH_2063_MONOMER, VIBHAR_02072, MetaCyc_GJCH_2062_MONOMER, VIBHAR_02100, MetaCyc_GJCH_2090_MONOMER, VIBHAR_02420, VIBHAR_05501, MetaCyc_GJCH_2410_MONOMER, VIBHAR_01830, MetaCyc_GJCH_1820_MONOMER, VIBHAR_01831, MetaCyc_GJCH_1821_MONOMER, MetaCyc_GJCH_2544_MONOMER, VIBHAR_01833, MetaCyc_GJCH_1823_MONOMER, VIBHAR_01832, MetaCyc_GJCH_1822_MONOMER, VIBHAR_01835, MetaCyc_GJCH_1825_MONOMER, VIBHAR_01837, MetaCyc_GJCH_1827_MONOMER, VIBHAR_01836, VIBHAR_01834, MetaCyc_GJCH_1824_MONOMER, MetaCyc_GJCH_1826_MONOMER, VIBHAR_06634